Genome-scale model of Yarrowia lipolytica W29 (yhong075-sketch/iyali26_gem): Starch and sucrose metabolism
Organism: Yarrowia lipolytica
15 reactions and 25 genes.

reaction | equation | compartment | EC | gene rule | PMID
1,3-beta-glucan synthase | UDP-D-glucose [cytoplasm] + 47 H2O [cytoplasm] -> (1-3)-beta-D-glucan [endosome] + 92 H+_p+1 [cytoplasm] + UDP [cytoplasm] | several | 2.4.1.34 | YALI1_C01944g or YALI1_E25018g | -
trehalose-phosphatase | H2O + alpha,alpha-trehalose 6-phosphate + 2 H+_p+1 -> phosphate + trehalose | cytoplasm | 3.1.3.12 | YALI1_D17620g | -
alpha,alpha-trehalase | H2O + trehalose -> 2 D-glucose | cytoplasm | 3.2.1.28 | YALI1_D19108g | -
glucose 1-dehydrogenase | D-glucose <-> D-Glucono-1,5-lactone | cytoplasm | 1.1.1.47 | COBRAProtein997 | -
(1-6)-beta-glucan synthase | UDP-D-glucose [cytoplasm] -> H+_p+1 [cytoplasm] + UDP [cytoplasm] + (1-6)-beta-D-glucan [endosome] | several | - | YALI1_C19943g | -
alpha,alpha-trehalose-phosphate synthase (UDP-forming) | UDP-D-glucose + D-glucose 6-phosphate -> UDP + alpha,alpha-trehalose 6-phosphate | cytoplasm | 2.4.1.15 | YALI1_D17620g and COBRAProtein163 and YALI1_E36568g | -
exo-1,3-beta-glucan glucohydrase | (1-3)-beta-D-glucan + 94 H+_p+1 -> 46 H2O + D-glucose | extracellular | 3.2.1.58, 3.2.1.39 | COBRAProtein302 or YALI1_B05024g or COBRAProtein297 or YALI1_C16932g or YALI1_B23300g or YALI1_E40502g | -
glycogen (starch) synthase | UDP-D-glucose + H2O -> H+_p+1 + UDP + glycogen | cytoplasm | 2.4.1.11 | (YALI1_C29104g and YALI1_F24667g) or (YALI1_F12176g and YALI1_F24667g) | -
glucan 1,4-alpha-glucosidase | H2O + glycogen -> D-glucose | cytoplasm | 3.2.1.3 | YALI1_A20063g | -
glycogen phosphorylase | phosphate + glycogen -> D-glucose 1-phosphate | cytoplasm | 2.4.1.1 | YALI1_F06351g | -
cellobiose glucohydrolase | H2O + cellobiose -> 2 D-glucose | cytoplasm | 3.2.1.21 | YALI1_F02592g or YALI1_D22997g or YALI1_B18845g | -
UDP-D-glucuronate carboxy-lyase | UDP-D-glucuronate -> CO2 + UDP-D-xylose | cytoplasm | 4.1.1.35 | YALI1_D06883g | -
UDP-glucose:glycogen 4-alpha-D-glucosyltransferase | UDP-D-glucose + H2O -> H+_p+1 + UDP + Amylose | cytoplasm | 2.4.1.11 | YALI1_F24667g | -
1,4-alpha-D-Glucan:1,4-alpha-D-glucan 6-alpha-D-(1,4-alpha-D-glucano)-transferase | Amylose -> H2O + Starch | cytoplasm | 2.4.1.18 | COBRAProtein1033 | -
1,4-alpha-D-Glucan glucohydrolase | H2O + Starch -> D-glucose | cytoplasm | 3.2.1.3 | YALI1_E06056g | -

Genes: YALI1_C01944g, YALI1_E25018g, YALI1_C19943g, YALI1_D19108g, YALI1_D17620g, COBRAProtein163, YALI1_E36568g, COBRAProtein302, YALI1_B05024g, COBRAProtein297, YALI1_C16932g, YALI1_B23300g, YALI1_E40502g, YALI1_A20063g, YALI1_C29104g, YALI1_F24667g, YALI1_F12176g, YALI1_F06351g, YALI1_F02592g, YALI1_D22997g, YALI1_B18845g, COBRAProtein997, YALI1_D06883g, YALI1_E06056g, COBRAProtein1033